One subsystem of FNED7-bin-5_model_KBase_model (celawson87/reverseEcology), a genome-scale metabolic model of an organism or community that the file does not name: 3 reactions and 4 genes.
The model file names no subsystems; reactions are grouped by the subsystem or pathway that their identifiers have in BiGG, VMH, KEGG or MetaCyc, so a group may be only a fragment of its pathway.

1. 10-Formyltetrahydrofolate amidohydrolase, EC 3.5.1.10
   H2O + 10-Formyltetrahydrofolate -> Formate + H+ + Tetrahydrofolate  (cytosol_0)
   Genes: FNED7-bin-5.genome.CDS.2412 or FNED7-bin-5.genome.CDS.2372

2. glycine synthase, EC 1.4.4.2, 1.8.1.4, 2.1.2.10
   NAD + Glycine + Tetrahydrofolate <-> NADH + CO2 + NH3 + 5-10-Methylenetetrahydrofolate  (cytosol_0)
   Genes: FNED7-bin-5.genome.CDS.1635

3. 2 oxoglutarate glyoxylate succinaldehydetransferase decarboxylating, EC 2.2.1.5
   CO2 + 2-Hydroxy-3-oxoadipate <-> 2-Oxoglutarate + Glyoxalate + H+  (cytosol_0)
   Genes: FNED7-bin-5.genome.CDS.1728

Subsystem: Glyoxylate and dicarboxylate metabolism